Folate Metabolism in an organism or community that the file does not name
Subsystem of iGC535_modified_cobra (hicsail/COMETS-web), a genome-scale metabolic model of an organism or community that the file does not name. It holds 10 reactions and 13 genes.
The model file names no subsystems; reactions are grouped by the subsystem or pathway that their identifiers have in BiGG, VMH, KEGG or MetaCyc, so a group may be only a fragment of its pathway.

1. Folate reductase, EC 1.5.1.3
   Folate + NADPH => 7,8-Dihydrofolate + NADP+  (cytosol)
   Genes: ALW85_RS02990

2. Formate-tetrahydrofolate ligase, EC 6.3.4.3
   ATP + Formate + 5,6,7,8-Tetrahydrofolate => 10-Formyltetrahydrofolate + ADP + Phosphate  (cytosol)
   Genes: ALW85_RS01910

3. Methenyltetrahydrofolate cyclohydrolase, EC 1.5.1.15, 3.5.4.9
   H2O + 5,10-Methenyltetrahydrofolate <=> 10-Formyltetrahydrofolate + H+  (cytosol)
   Genes: ALW85_RS01910

4. Glycine Cleavage System, EC 1.4.4.2, 1.8.1.4, 2.1.2.10
   Glycine + NAD+ + 5,6,7,8-Tetrahydrofolate => CO2 + 5,10-Methylenetetrahydrofolate + NADH + Ammonium  (cytosol)
   Genes: G_ALW85_RS04040 or ALW85_RS11260 or ALW85_RS12095 or (G_ALW85_RS03200 and ALW85_RS03205) or ALW85_RS03210

5. Methylenetetrahydrofolate dehydrogenase (NADP), EC 1.5.1.5
   5,10-Methylenetetrahydrofolate + NADP+ <=> 5,10-Methenyltetrahydrofolate + NADPH  (cytosol)
   Genes: ALW85_RS01910

6. Tetrahydrofolate aminomethyltransferase, EC 2.1.2.10
   H2O + 5,10-Methenyltetrahydrofolate => H+ + 5-Formyltetrahydrofolate  (cytosol)
   Genes: ALW85_RS03190

7. 5,10-methylenetetrahydrofolate reductase (NADH), EC 1.5.1.20
   2 H+ + 5,10-Methylenetetrahydrofolate + NADH => 5-Methyltetrahydrofolate + NAD+  (cytosol)
   Genes: ALW85_RS03460

8. 2-amino-4-hydroxy-6-hydroxymethyldihydropteridine diphosphokinase
   2 Amino 4 hydroxy 6 hydroxymethyl 7 8 dihydropteridine + ATP => 2 Amino 4 hydroxy 6 hydroxymethyl 7 8 dihydropteridine diphosphate + AMP + H+  (cytosol)
   Genes: ALW85_RS00400

9. TetrahydrofolateL glutamate gamma ligase  ADP forming, EC 6.3.2.17
   ATP + L-Glutamate + 5,6,7,8-Tetrahydrofolate <=> ADP + H+ + Phosphate + Tetrahydrofolyl Glu 2  (cytosol)
   Genes: ALW85_RS03635

10. Glycolaldehyde dehydrogenase, EC 1.2.1.21
   Glycolaldehyde + H2O + NAD+ => 2 H+ + NADH + Glycolate  (cytosol)
   Genes: ALW85_RS10410

Genes: ALW85_RS02990, ALW85_RS01910, G_ALW85_RS04040, ALW85_RS11260, ALW85_RS12095, G_ALW85_RS03200, ALW85_RS03205, ALW85_RS03210, ALW85_RS00400, ALW85_RS03635, ALW85_RS03460, ALW85_RS03190, ALW85_RS10410